One subsystem of Path2Models BMID000000142124, a genome-scale metabolic model of Chlamydia psittaci CP3: 1 reaction and 1 gene.
The model assigns no subsystems; reactions are grouped by the KEGG pathway of their KEGG reaction, so a group may be only a fragment of its pathway. Arrows are two-way because the pipeline did not curate directions.

1. delta2-isopentenyl-diphosphate:tRNA isopentenyltransferase, EC 2.5.1.75, 2.5.1.8
   Dimethylallyl diphosphate + polynucleotide <=> diphosphate(3-) + tRNA containing 6-isopentenyladenosine  (intracellular)
   Genes: B711_0974

Subsystem: Zeatin biosynthesis